One subsystem of Path2Models BMID000000140463, a genome-scale metabolic model of Ralstonia metallidurans (strain CH34 / ATCC 43123 / DSM 2839): 35 reactions and 121 genes.
The model assigns no subsystems; reactions are grouped by the KEGG pathway of their KEGG reaction, so a group may be only a fragment of its pathway. Arrows are two-way because the pipeline did not curate directions.

- ADP + phosphate + succinyl-CoA(5-) <-> CoA + succinate(2-) + ATP in the intracellular. Succinate:CoA ligase (ADP-forming) (EC 6.2.1.4, 6.2.1.5), encoded by Rmet_0469 or Rmet_0470 or Rmet_4358 or Rmet_4359. KEGG R00405.
- H(+) + succinate(2-) + FAD <-> H(+) + FADH2 + fumarate(2-) in the intracellular. Succinate:(acceptor) oxidoreductase (EC 1.3.5.1, 1.3.99.1), encoded by Rmet_2483 or Rmet_2484 or Rmet_2485 or Rmet_2486. KEGG R00408.
- H2O + fumarate(2-) <-> (S)-malate in the intracellular. (S)-malate hydro-lyase (fumarate-forming) (EC 4.2.1.2), encoded by Rmet_2273 or Rmet_5471 or Rmet_5472 or MetaCyc_GJ5G_5980_MONOMER or MetaCyc_GJ5G_2418_MONOMER. KEGG R01082.
- H(+) + NADH(2-) + oxaloacetate <-> NAD(+) + (S)-malate in the intracellular. (S)-malate:NAD+ oxidoreductase (EC 1.1.1.299, 1.1.1.37, 1.1.1.38), encoded by Rmet_2489 or MetaCyc_GJ5G_2646_MONOMER. KEGG R00342.
- succinyl-CoA(5-) + (S)-malate <-> (S)-malyl-CoA + succinate(2-) in the intracellular. succinyl-CoA:malate CoA-transferase (EC 2.8.3.-), encoded by Rmet_0469 or Rmet_0470 or Rmet_4358 or Rmet_4359. KEGG R00406.
- acetyl-CoA(4-) + glyoxylate <-> (S)-malyl-CoA in the intracellular. (3S)-3-carboxy-3-hydroxypropanoyl-CoA glyoxylate-lyase (acetyl-CoA-forming) (EC 4.1.3.24), no gene assigned. KEGG R00473.
- H(+) + NADH(2-) + acetoacetyl-CoA(4-) <-> (S)-3-hydroxybutanoyl-CoA(4-) + NAD(+) in the intracellular. (S)-3-Hydroxybutanoyl-CoA:NAD+ oxidoreductase (EC 1.1.1.157, 1.1.1.211, 1.1.1.35), encoded by Rmet_0386 or Rmet_1855 or Rmet_4582 or Rmet_5511 or Rmet_0212 or Rmet_0974. KEGG R01975.
- H2O + crotonoyl-CoA(4-) <-> (S)-3-hydroxybutanoyl-CoA(4-) in the intracellular. (S)-3-Hydroxybutanoyl-CoA hydro-lyase (EC 4.2.1.-, 4.2.1.116, 4.2.1.17, 4.2.1.55), encoded by Rmet_0080 or Rmet_0841 or Rmet_2022 or Rmet_3162 or Rmet_5154 or Rmet_5505 or Rmet_5511 or MetaCyc_GJ5G_5862_MONOMER or MetaCyc_GJ5G_6037_MONOMER or MetaCyc_GJ5G_6078_MONOMER. KEGG R03026.
- H(+) + NADH(2-) + (6R)-5,10-methylenetetrahydrofolate <-> 5-methyltetrahydrofolate(2-) + NAD(+) in the intracellular. 5-methyltetrahydrofolate:NAD+ oxidoreductase (EC 1.5.1.20), encoded by Rmet_0172 or Rmet_2988 or MetaCyc_GJ5G_3191_MONOMER or MetaCyc_GJ5G_175_MONOMER. KEGG R07168.
- H2O + cis-aconitate(3-) <-> isocitrate(3-) in the intracellular. isocitrate hydro-lyase (cis-aconitate-forming) (EC 4.2.1.3), encoded by Rmet_1585 or Rmet_2492 or Rmet_5296. KEGG R01900.
- CO(2) + 2-oxoglutarate + NADPH <-> NADP(+) + isocitrate(3-) in the intracellular. Isocitrate:NADP+ oxidoreductase (decarboxylating) (EC 1.1.1.42), encoded by Rmet_2895 or Rmet_3729. KEGG R00267.
- H(+) + 3-oxopropanoate + NADPH <-> NADP(+) + 3-hydroxypropanoate in the intracellular. 3-hydroxypropionate:NADP+ oxidoreductase (EC 1.1.1.-, 1.1.1.298), encoded by Rmet_1009 or MetaCyc_GJ5G_5699_MONOMER or MetaCyc_GJ5G_1052_MONOMER. KEGG R09289.
- H(+) + malonyl-CoA(5-) + NADPH <-> CoA + 3-oxopropanoate + NADP(+) in the intracellular. 3-oxopropanoate:NADP+ oxidoreductase (CoA-malonylating) (EC 1.2.1.-, 1.2.1.18, 1.2.1.75), encoded by Rmet_0206. KEGG R00740.
- (6R)-5,10-methylenetetrahydrofolate + NADP(+) <-> (6R)-5,10-methenyltetrahydrofolate + NADPH in the intracellular. 5,10-methylenetetrahydrofolate:NADP+ oxidoreductase (EC 1.5.1.5), encoded by Rmet_1192 or MetaCyc_GJ5G_1246_MONOMER. KEGG R01220.
- H2O + (6R)-5,10-methenyltetrahydrofolate <-> H(+) + 10-formyltetrahydrofolate(2-) in the intracellular. 5,10-Methenyltetrahydrofolate 5-hydrolase (decyclizing) (EC 3.5.4.9, 6.3.4.3), encoded by Rmet_1192 or MetaCyc_GJ5G_1246_MONOMER. KEGG R01655.
- ATP + formate + (6S)-5,6,7,8-tetrahydrofolate <-> 10-formyltetrahydrofolate(2-) + ADP + phosphate in the intracellular. Formate:tetrahydrofolate ligase (ADP-forming) (EC 3.5.4.9, 6.3.4.3), encoded by Rmet_0427 or Rmet_1820 or Rmet_2878. KEGG R00943.
- formate + NADP(+) <-> CO(2) + NADPH in the intracellular. formate:NADP+ oxidoreductase (EC 1.2.1.2, 1.2.1.43), encoded by Rmet_0553 or Rmet_0555 or Rmet_0557 or Rmet_2758 or Rmet_2760 or Rmet_2761. KEGG R00134.
- H(+) + oxaloacetate + phosphate <-> CO(2) + H2O + phosphoenolpyruvate in the intracellular. phosphate:oxaloacetate carboxy-lyase (adding phosphate;phosphoenolpyruvate-forming) (EC 4.1.1.31), encoded by Rmet_2750 or Rmet_3577. KEGG R00345.
- CO(2) + reduced ferredoxin <-> oxidized ferredoxin + H2O + carbon monoxide(1+) in the intracellular. carbon-monoxide,water:ferredoxin oxidoreductase (EC 1.2.7.4), encoded by Rmet_0363 or Rmet_0365. KEGG R07157.
- H(+) + CO(2) + reduced ferredoxin + acetyl-CoA(4-) <-> CoA + oxidized ferredoxin + pyruvate in the intracellular. pyruvate:ferredoxin 2-oxidoreductase (CoA-acetylating) (EC 1.2.7.-, 1.2.7.1), encoded by Rmet_1196 or Rmet_1197 or Rmet_1199 or Rmet_2048 or Rmet_2398 or Rmet_4132 or Rmet_4133 or Rmet_4134 or Rmet_4216 or Rmet_4263 or Rmet_4888. KEGG R01196.
- 2 H(+) + CO(2) + 2 reduced ferredoxin + succinyl-CoA(5-) <-> CoA + 2 oxidized ferredoxin + 2-oxoglutarate in the intracellular. 2-oxoglutarate:ferredoxin oxidoreductase (decarboxylating) (EC 1.2.7.3), encoded by Rmet_1199 or Rmet_2048 or Rmet_2049 or Rmet_2050 or Rmet_2398 or Rmet_4216 or Rmet_4888. KEGG R01197.
- pyruvate + ATP + bicarbonate <-> H(+) + oxaloacetate + ADP + phosphate in the intracellular. Pyruvate:carbon-dioxide ligase (ADP-forming) (EC 6.4.1.1), encoded by Rmet_1638 or MetaCyc_GJ5G_1709_MONOMER. KEGG R00344.
- CoA + citrate + ATP <-> acetyl-CoA(4-) + oxaloacetate + ADP + phosphate in the intracellular. acetyl-CoA:oxaloacetate C-acetyltransferase [(pro-S)-carboxymethyl-forming, ADP-phosphorylating] (EC 2.3.3.8, 4.1.3.6), encoded by Rmet_2481 or Rmet_4144 or Rmet_4268 or Rmet_4946 or Rmet_5380 or Rmet_2490 or Rmet_3835 or Rmet_4429. KEGG R00352.
- diphosphate(3-) + AMP + acetyl-CoA(4-) <-> CoA + acetate + ATP in the intracellular. Acetate:CoA ligase (AMP-forming) (EC 6.2.1.1), encoded by Rmet_1061 or Rmet_2270 or Rmet_5743 or MetaCyc_GJ5G_6282_MONOMER or MetaCyc_GJ5G_1105_MONOMER or MetaCyc_GJ5G_2414_MONOMER. KEGG R00235.
- acetyl phosphate(2-) + ADP <-> acetate + ATP in the intracellular. ATP:acetate phosphotransferase (EC 2.7.2.1, 2.7.2.15), encoded by Rmet_0562 or MetaCyc_GJ5G_587_MONOMER or MetaCyc_GJ5G_1908_MONOMER. KEGG R00315.
- CoA + acetoacetyl-CoA(4-) <-> 2 acetyl-CoA(4-) in the intracellular. Acetyl-CoA:acetyl-CoA C-acetyltransferase (EC 2.3.1.16, 2.3.1.9), encoded by Rmet_0106 or Rmet_1357 or Rmet_1362 or Rmet_1853 or Rmet_3805 or Rmet_4413 or Rmet_5156 or Rmet_5432 or Rmet_5499 or Rmet_5510. KEGG R00238.
- CoA + acetyl phosphate(2-) <-> acetyl-CoA(4-) + phosphate in the intracellular. acetyl-CoA:phosphate acetyltransferase (EC 2.3.1.8), encoded by Rmet_0563 or MetaCyc_GJ5G_588_MONOMER. KEGG R00230.
- H(+) + malonyl-CoA(5-) + ADP + phosphate <-> acetyl-CoA(4-) + ATP + bicarbonate in the intracellular. Acetyl-CoA:carbon-dioxide ligase (ADP-forming) (EC 6.4.1.2), encoded by Rmet_1087 or Rmet_2464 or Rmet_3064 or Rmet_3065. KEGG R00742.
- acetyl-CoA(4-) + oxaloacetate <-> (3S)-citryl-CoA(6-) in the intracellular. (3S)-citryl-CoA oxaloacetate-lyase (acetyl-CoA-forming) (EC 4.1.3.34), encoded by MetaCyc_GJ5G_4244_MONOMER or MetaCyc_GJ5G_4875_MONOMER. KEGG R00354.
- H2O + pyruvate + ATP <-> 2 H(+) + AMP + phosphoenolpyruvate + phosphate in the intracellular. ATP:pyruvate,water phosphotransferase (EC 2.7.9.2), encoded by Rmet_1453 or Rmet_0502 or Rmet_1519 or Rmet_3452 or MetaCyc_GJ5G_1514_MONOMER. KEGG R00199.
- H2O + cis-aconitate(3-) <-> citrate in the intracellular. citrate hydro-lyase (cis-aconitate-forming) (EC 4.2.1.3, 4.2.1.4), encoded by Rmet_1585 or Rmet_2492 or Rmet_5296 or MetaCyc_GJ5G_4676_MONOMER or MetaCyc_GJ5G_5793_MONOMER or MetaCyc_GJ5G_1652_MONOMER or MetaCyc_GJ5G_2649_MONOMER. KEGG R01325.
- succinyl-CoA(5-) <-> (R)-methylmalonyl-CoA(5-) in the intracellular. (R)-Methylmalonyl-CoA CoA-carbonylmutase (EC 5.4.99.2), encoded by Rmet_0210. KEGG R00833.
- H2O + acryloyl-CoA(4-) <-> 3-hydroxypropanoyl-CoA(4-) in the intracellular. 3-Hydroxypropionyl-CoA hydro-lyase (EC 4.2.1.116, 4.2.1.17), encoded by Rmet_0080 or Rmet_0841 or Rmet_2022 or Rmet_3162 or Rmet_5154 or Rmet_5505 or Rmet_5511 or MetaCyc_GJ5G_2140_MONOMER. KEGG R03045.
- H2O + mesaconyl-C1-CoA <-> (2R,3S)-β-methylmalyl-CoA in the intracellular. R05076, encoded by Rmet_4428. KEGG R05076.
- (3S)-citramalyl-CoA(5-) <-> mesaconyl-C4-CoA + H2O in the intracellular. (3S)-citramalyl-CoA hydro-lyase (mesaconyl-C4-CoA-forming), encoded by Rmet_3897. KEGG R09282.

Genes: Rmet_1061, Rmet_2270, Rmet_5743, MetaCyc_GJ5G_6282_MONOMER, MetaCyc_GJ5G_1105_MONOMER, MetaCyc_GJ5G_2414_MONOMER, Rmet_0469, Rmet_0470, Rmet_4358, Rmet_4359, Rmet_2273, Rmet_5471, Rmet_5472, MetaCyc_GJ5G_5980_MONOMER, MetaCyc_GJ5G_2418_MONOMER, Rmet_1585, Rmet_2492, Rmet_5296, MetaCyc_GJ5G_4676_MONOMER, MetaCyc_GJ5G_5793_MONOMER, MetaCyc_GJ5G_1652_MONOMER, MetaCyc_GJ5G_2649_MONOMER, Rmet_2489, MetaCyc_GJ5G_2646_MONOMER, Rmet_1638, MetaCyc_GJ5G_1709_MONOMER, Rmet_0386, Rmet_1855, Rmet_4582, Rmet_5511, Rmet_0212, Rmet_0974, Rmet_0080, Rmet_0841, Rmet_2022, Rmet_3162, Rmet_5154, Rmet_5505, MetaCyc_GJ5G_5862_MONOMER, MetaCyc_GJ5G_6037_MONOMER, MetaCyc_GJ5G_6078_MONOMER, Rmet_0106, Rmet_1357, Rmet_1362, Rmet_1853, Rmet_3805, Rmet_4413, Rmet_5156, Rmet_5432, Rmet_5499, Rmet_5510, Rmet_1009, MetaCyc_GJ5G_5699_MONOMER, MetaCyc_GJ5G_1052_MONOMER, Rmet_0210, MetaCyc_GJ5G_2140_MONOMER, Rmet_0563, MetaCyc_GJ5G_588_MONOMER, Rmet_0562, MetaCyc_GJ5G_587_MONOMER, MetaCyc_GJ5G_1908_MONOMER, Rmet_2895, Rmet_3729, Rmet_2750, Rmet_3577, Rmet_1453, Rmet_0502, Rmet_1519, Rmet_3452, MetaCyc_GJ5G_1514_MONOMER, Rmet_1087, Rmet_2464, Rmet_3064, Rmet_3065, Rmet_4428, Rmet_0206, Rmet_2483, Rmet_2484, Rmet_2485, Rmet_2486, Rmet_0172, Rmet_2988, MetaCyc_GJ5G_3191_MONOMER, MetaCyc_GJ5G_175_MONOMER, Rmet_1192, MetaCyc_GJ5G_1246_MONOMER, Rmet_0363, Rmet_0365, Rmet_0427, Rmet_1820, Rmet_2878, Rmet_1196, Rmet_1197, Rmet_1199, Rmet_2048, Rmet_2398, Rmet_4132, Rmet_4133, Rmet_4134, Rmet_4216, Rmet_4263, Rmet_4888, Rmet_2481, Rmet_4144, Rmet_4268, Rmet_4946, Rmet_5380, Rmet_2490, Rmet_3835, Rmet_4429, Rmet_2049, Rmet_2050, Rmet_0553, Rmet_0555, Rmet_0557, Rmet_2758, Rmet_2760, Rmet_2761, Rmet_3897, MetaCyc_GJ5G_4244_MONOMER, MetaCyc_GJ5G_4875_MONOMER

Subsystem: Carbon fixation pathways in prokaryotes